Biosynthesis of cofactors - Escherichia coli O25b:K100:H4-ST131 EC958 (UPEC) (part 2 of 2)
KEGG pathway ecos01240
Organism: Escherichia coli O25b:K100:H4-ST131 EC958 (UPEC) (Prokaryotes > Bacteria > Enterobacteria > Escherichia)
Genes are placed on KEGG's reference pathway by orthology. The organism may not use every step.

[Pyridoxal phosphate biosynthesis, erythrose-4P => pyridoxal-P (module M00124, complete in this genome)]
(3) 2-Oxo-3-hydroxy-4-phosphobutanoate <=> O-Phospho-4-hydroxy-L-threonine. O-Phospho-4-hydroxy-L-threonine + 2-Oxoglutarate <=> 2-Oxo-3-hydroxy-4-phosphobutanoate + L-Glutamate (R05085, EC 2.6.1.52). Catalysed by phosphoserine aminotransferase: serC (EC958_1063).
(4) O-Phospho-4-hydroxy-L-threonine => 2-Amino-3-oxo-4-phosphonooxybutyrate. O-Phospho-4-hydroxy-L-threonine + NAD+ <=> 2-Amino-3-oxo-4-phosphonooxybutyrate + NADH + H+ (R05681, EC 1.1.1.262). Catalysed by 4-hydroxythreonine-4-phosphate dehydrogenase: pdxA (EC958_0188), EC958_4766.
(5) 2-Amino-3-oxo-4-phosphonooxybutyrate => 3-Amino-2-oxopropyl phosphate. 2-Amino-3-oxo-4-phosphonooxybutyrate <=> 3-Amino-2-oxopropyl phosphate + CO2 (R07406, EC 1.1.1.262). Catalysed by 4-hydroxythreonine-4-phosphate dehydrogenase: pdxA, EC958_4766.
(6) 3-Amino-2-oxopropyl phosphate => Pyridoxine phosphate. 3-Amino-2-oxopropyl phosphate + 1-Deoxy-D-xylulose 5-phosphate <=> Pyridoxine phosphate + Orthophosphate + 2 H2O (R05838, EC 2.6.99.2). Catalysed by pyridoxine 5-phosphate synthase: pdxJ (EC958_2870).
(7) Pyridoxine phosphate => Pyridoxal phosphate. Pyridoxine phosphate + Oxygen <=> Hydrogen peroxide + Pyridoxal phosphate (R00278, EC 1.4.3.5). Catalysed by pyridoxamine 5'-phosphate oxidase: pdxH (EC958_1861).

[De novo pyrimidine biosynthesis, glutamine (+ PRPP) => UMP (module M00051, complete in this genome)]
(1) L-Glutamine => Carbamoyl phosphate. 2 ATP + L-Glutamine + HCO3- + H2O <=> 2 ADP + Orthophosphate + L-Glutamate + Carbamoyl phosphate (R00575, EC 6.3.5.5). Catalysed by carbamoyl-phosphate synthase large subunit: carB (EC958_0166); carbamoyl-phosphate synthase small subunit: carA (EC958_0165).
(2) Carbamoyl phosphate => N-Carbamoyl-L-aspartate. Carbamoyl phosphate + L-Aspartate <=> Orthophosphate + N-Carbamoyl-L-aspartate (R01397, EC 2.1.3.2). Catalysed by aspartate carbamoyltransferase catalytic subunit: pyrB (EC958_4739); aspartate carbamoyltransferase regulatory subunit: pyrI (EC958_4738).
(3) N-Carbamoyl-L-aspartate => (S)-Dihydroorotate. (S)-Dihydroorotate + H2O <=> N-Carbamoyl-L-aspartate (R01993, EC 3.5.2.3). Catalysed by dihydroorotase: pyrC (EC958_1257).
(4) (S)-Dihydroorotate => Orotate. (S)-Dihydroorotate + Quinone <=> Orotate + Hydroquinone (R01868, EC 1.3.5.2). Catalysed by dihydroorotate dehydrogenase: pyrD (EC958_1149).
(5) Orotate + 5-Phospho-alpha-D-ribose 1-diphosphate => Orotidine 5'-phosphate. Orotidine 5'-phosphate + Diphosphate <=> Orotate + 5-Phospho-alpha-D-ribose 1-diphosphate (R01870, EC 2.4.2.10). Catalysed by orotate phosphoribosyltransferase: pyrE (EC958_4050).
(6) Orotidine 5'-phosphate => UMP. Orotidine 5'-phosphate <=> UMP + CO2 (R00965, EC 4.1.1.23). Catalysed by orotidine-5'-phosphate decarboxylase: pyrF (EC958_1614).

[Pyrimidine ribonucleotide biosynthesis, UMP => UDP/UTP,CDP/CTP (module M00052, complete in this genome)]
(1) UMP <=> UDP. ATP + UMP <=> ADP + UDP (R00158, EC 2.7.4.22). Catalysed by uridylate kinase: pyrH (EC958_0317).
(2) UDP <=> UTP. ATP + UDP <=> ADP + UTP (R00156, EC 2.7.4.6). Catalysed by nucleoside-diphosphate kinase: EC958_2828.
(3) UTP => CTP. ATP + UTP + Ammonia <=> ADP + Orthophosphate + CTP (R00571, EC 6.3.4.2). Catalysed by CTP synthase: pyrG (EC958_3049). Alternatively: ATP + UTP + L-Glutamine + H2O <=> ADP + Orthophosphate + CTP + L-Glutamate (R00573, EC 6.3.4.2). Catalysed by CTP synthase: pyrG.
(4) CTP <=> CDP. ATP + CDP <=> ADP + CTP (R00570, EC 2.7.4.6). Catalysed by nucleoside-diphosphate kinase: EC958_2828.

[NAD biosynthesis, aspartate => quinolinate => NAD (module M00115, complete in this genome)]
(1) L-Aspartate => Iminoaspartate. L-Aspartate + Oxygen <=> Iminoaspartate + Hydrogen peroxide (R00481, EC 1.4.3.16). Catalysed by L-aspartate oxidase: nadB (EC958_2880).
(2) Iminoaspartate => Quinolinate. Quinolinate + 2 H2O + Orthophosphate <=> Iminoaspartate + Glycerone phosphate (R04292, EC 2.5.1.72). Catalysed by quinolinate synthase: nadA (EC958_0862).
(3) Quinolinate => Nicotinate D-ribonucleotide. Nicotinate D-ribonucleotide + Diphosphate + CO2 <=> Quinolinate + 5-Phospho-alpha-D-ribose 1-diphosphate (R03348, EC 2.4.2.19). Catalysed by nicotinate-nucleotide pyrophosphorylase (carboxylating): nadC (EC958_0248).
(4) Nicotinate D-ribonucleotide => Deamino-NAD+. ATP + Nicotinate D-ribonucleotide <=> Diphosphate + Deamino-NAD+ (R03005, EC 2.7.7.18). Catalysed by nicotinate-nucleotide adenylyltransferase: ybeN (EC958_0758).
(5) Deamino-NAD+ => NAD+. ATP + Deamino-NAD+ + Ammonia <=> AMP + Diphosphate + NAD+ (R00189, EC 6.3.1.5). Catalysed by NAD+ synthase: nadE (EC958_1961).

[Pantothenate biosynthesis, valine/L-aspartate => pantothenate (module M00119, complete in this genome)]
(1) L-Valine <=> 3-Methyl-2-oxobutanoic acid. L-Valine + 2-Oxoglutarate <=> 3-Methyl-2-oxobutanoic acid + L-Glutamate (R01214, EC 2.6.1.42). Catalysed by branched-chain amino acid aminotransferase: ilvE (EC958_4234).
(2) 3-Methyl-2-oxobutanoic acid => 2-Dehydropantoate. 5,10-Methylenetetrahydrofolate + 3-Methyl-2-oxobutanoic acid + H2O <=> Tetrahydrofolate + 2-Dehydropantoate (R01226, EC 2.1.2.11). Catalysed by 3-methyl-2-oxobutanoate hydroxymethyltransferase: panB (EC958_0277).
(3) 2-Dehydropantoate => (R)-Pantoate. (R)-Pantoate + NADP+ <=> 2-Dehydropantoate + NADPH + H+ (R02472, EC 1.1.1.169). Catalysed by 2-dehydropantoate 2-reductase: apbA (EC958_0563).
(4) New starting compound: L-Aspartate => beta-Alanine. L-Aspartate <=> beta-Alanine + CO2 (R00489, EC 4.1.1.11). Catalysed by aspartate 1-decarboxylase: panD (EC958_0273).
(5) (R)-Pantoate + beta-Alanine => Pantothenate. ATP + (R)-Pantoate + beta-Alanine <=> AMP + Diphosphate + Pantothenate (R02473, EC 6.3.2.1). Catalysed by pantoate--beta-alanine ligase: panC (EC958_0276).

[Coenzyme A biosynthesis, pantothenate => CoA (module M00120, complete in this genome)]
(1) Pantothenate => D-4'-Phosphopantothenate. ATP + Pantothenate <=> ADP + D-4'-Phosphopantothenate (R03018, EC 2.7.1.33). Catalysed by type I pantothenate kinase: coaA (EC958_5090).
(2) D-4'-Phosphopantothenate => (R)-4'-Phosphopantothenoyl-L-cysteine. CTP + D-4'-Phosphopantothenate + L-Cysteine <=> CMP + Diphosphate + (R)-4'-Phosphopantothenoyl-L-cysteine (R04231, EC 6.3.2.5). Catalysed by phosphopantothenoylcysteine decarboxylase / phosphopantothenate---cysteine ligase: EC958_4047.
(3) (R)-4'-Phosphopantothenoyl-L-cysteine => Pantetheine 4'-phosphate. (R)-4'-Phosphopantothenoyl-L-cysteine <=> Pantetheine 4'-phosphate + CO2 (R03269, EC 4.1.1.36). Catalysed by phosphopantothenoylcysteine decarboxylase / phosphopantothenate---cysteine ligase: EC958_4047.
(4) Pantetheine 4'-phosphate => Dephospho-CoA. ATP + Pantetheine 4'-phosphate <=> Diphosphate + Dephospho-CoA (R03035, EC 2.7.7.3). Catalysed by pantetheine-phosphate adenylyltransferase: kdtB (EC958_4042).
(5) Dephospho-CoA => CoA. ATP + Dephospho-CoA <=> ADP + CoA (R00130, EC 2.7.1.24). Catalysed by dephospho-CoA kinase: coaE (EC958_0243).

[Biotin biosynthesis, pimeloyl-ACP/CoA => biotin (module M00123, complete in this genome)]
(1) Pimeloyl-[acyl-carrier protein] => 8-Amino-7-oxononanoate. Pimeloyl-[acyl-carrier protein] + L-Alanine <=> 8-Amino-7-oxononanoate + Acyl-carrier protein + CO2 (R10124, EC 2.3.1.47). Catalysed by 8-amino-7-oxononanoate synthase: bioF (EC958_0888).
(2) New starting compound: Pimeloyl-CoA => 8-Amino-7-oxononanoate. Pimeloyl-CoA + L-Alanine <=> 8-Amino-7-oxononanoate + CoA + CO2 (R03210, EC 2.3.1.47). Catalysed by 8-amino-7-oxononanoate synthase: bioF.
(3) 8-Amino-7-oxononanoate => 7,8-Diaminononanoate. S-Adenosyl-L-methionine + 8-Amino-7-oxononanoate <=> S-Adenosyl-4-methylthio-2-oxobutanoate + 7,8-Diaminononanoate (R03231, EC 2.6.1.62). Catalysed by adenosylmethionine---8-amino-7-oxononanoate aminotransferase: bioA (EC958_0886).
(4) 7,8-Diaminononanoate => Dethiobiotin. ATP + 7,8-Diaminononanoate + CO2 <=> ADP + Orthophosphate + Dethiobiotin (R03182, EC 6.3.3.3). Catalysed by dethiobiotin synthetase: bioD (EC958_0890), ynfK (EC958_4930).
(5) Dethiobiotin => Biotin. Dethiobiotin + Sulfur donor + 2 S-Adenosyl-L-methionine + 2 e- + 2 H+ <=> Biotin + 2 L-Methionine + 2 5'-Deoxyadenosine (R01078, EC 2.8.1.6). Catalysed by biotin synthase: bioB (EC958_0887).

[Molybdenum cofactor biosynthesis, GTP => molybdenum cofactor (module M00880, complete in this genome)]
(1) GTP => (8S)-3',8-Cyclo-7,8-dihydroguanosine 5'-triphosphate. GTP + S-Adenosyl-L-methionine + Reduced acceptor <=> (8S)-3',8-Cyclo-7,8-dihydroguanosine 5'-triphosphate + 5'-Deoxyadenosine + L-Methionine + Acceptor (R09394, EC 4.1.99.22). Catalysed by GTP 3',8-cyclase: moaA (EC958_0893).
(2) (8S)-3',8-Cyclo-7,8-dihydroguanosine 5'-triphosphate => Precursor Z. (8S)-3',8-Cyclo-7,8-dihydroguanosine 5'-triphosphate + H2O <=> Precursor Z + Diphosphate (R11372, EC 4.6.1.17). Catalysed by cyclic pyranopterin monophosphate synthase: moaC (EC958_0895).
(3) Precursor Z => Molybdopterin. Precursor Z + 2 Thiocarboxy-[sulfur-carrier protein] <=> Molybdopterin + 2 Sulfur-carrier protein (R09395, EC 2.8.1.12). Catalysed by molybdopterin synthase catalytic subunit: moaE (EC958_0897).
(4) Molybdopterin => Adenylated molybdopterin. ATP + Molybdopterin <=> Diphosphate + Adenylated molybdopterin (R09726, EC 2.7.7.75). Catalysed by molybdopterin adenylyltransferase: moaB (EC958_0894); molybdopterin adenylyltransferase: EC958_0142.
(5) Adenylated molybdopterin => Molybdoenzyme molybdenum cofactor. Adenylated molybdopterin + Molybdate <=> Molybdoenzyme molybdenum cofactor + AMP + H2O (R09735, EC 2.10.1.1). Catalysed by molybdopterin molybdotransferase: moeA (EC958_0939).

[Adenine ribonucleotide biosynthesis, IMP => ADP,ATP (module M00049, complete in this genome)]
(1) IMP => N6-(1,2-Dicarboxyethyl)-AMP. GTP + IMP + L-Aspartate <=> GDP + Orthophosphate + N6-(1,2-Dicarboxyethyl)-AMP (R01135, EC 6.3.4.4). Catalysed by adenylosuccinate synthase: purA (EC958_4664).
(2) N6-(1,2-Dicarboxyethyl)-AMP => AMP. N6-(1,2-Dicarboxyethyl)-AMP <=> Fumarate + AMP (R01083, EC 4.3.2.2). Catalysed by adenylosuccinate lyase: purB (EC958_1328).
(3) AMP => ADP. ATP + AMP <=> 2 ADP (R00127, EC 2.7.4.3). Catalysed by adenylate kinase: EC958_0613.
(4) ADP => ATP. ATP + NDP <=> ADP + Nucleoside triphosphate (R00331, EC 2.7.4.6). Catalysed by nucleoside-diphosphate kinase: EC958_2828.

[Lipoic acid biosynthesis, plants and bacteria, octanoyl-ACP => dihydrolipoyl-E2/H (module M00881, complete in this genome)]
(1) Octanoyl-[acp] => [Lipoyl-carrier protein E2]-N6-octanoyl-L-lysine. Octanoyl-[acp] + Lipoyl-carrier protein E2 <=> [Lipoyl-carrier protein E2]-N6-octanoyl-L-lysine + Acyl-carrier protein (R12427, EC 2.3.1.181). Catalysed by lipoyl(octanoyl) transferase: lipB (EC958_0748).
(2) [Lipoyl-carrier protein E2]-N6-octanoyl-L-lysine => Enzyme N6-(dihydrolipoyl)lysine. [Lipoyl-carrier protein E2]-N6-octanoyl-L-lysine + [Fe-S] cluster scaffold protein carrying a [4Fe-4S]2+ cluster + 2 S-Adenosyl-L-methionine + 2 Reduced [2Fe-2S] ferredoxin + 8 H+ <=> Enzyme N6-(dihydrolipoyl)lysine + [Fe-S] cluster scaffold protein + 2 Hydrogen sulfide + 4 Fe2+ + 2 L-Methionine + 2 5'-Deoxyadenosine + 2 Oxidized [2Fe-2S] ferredoxin (R12423, EC 2.8.1.8). Catalysed by lipoyl synthase: lipA (EC958_0746).
(3) From the substrate of step 1: Octanoyl-[acp] => [Glycine cleavage system H]-N6-octanoyl-L-lysine. Octanoyl-[acp] + Glycine cleavage system H <=> [Glycine cleavage system H]-N6-octanoyl-L-lysine + Acyl-carrier protein (R12428, EC 2.3.1.181). Catalysed by lipoyl(octanoyl) transferase: lipB.
(4) [Glycine cleavage system H]-N6-octanoyl-L-lysine => Dihydrolipoylprotein. [Glycine cleavage system H]-N6-octanoyl-L-lysine + [Fe-S] cluster scaffold protein carrying a [4Fe-4S]2+ cluster + 2 S-Adenosyl-L-methionine + 2 Reduced [2Fe-2S] ferredoxin + 8 H+ <=> Dihydrolipoylprotein + [Fe-S] cluster scaffold protein + 2 Hydrogen sulfide + 4 Fe2+ + 2 L-Methionine + 2 5'-Deoxyadenosine + 2 Oxidized [2Fe-2S] ferredoxin (R12424, EC 2.8.1.8). Catalysed by lipoyl synthase: lipA.

[Glutathione biosynthesis, glutamate => glutathione (module M00118, complete in this genome)]
(1) L-Glutamate => gamma-L-Glutamyl-L-cysteine. ATP + L-Glutamate + L-Cysteine <=> ADP + Orthophosphate + gamma-L-Glutamyl-L-cysteine (R00894, EC 6.3.2.2). Catalysed by glutamate---cysteine ligase: gshA (EC958_2956).
(2) gamma-L-Glutamyl-L-cysteine => Glutathione. ATP + gamma-L-Glutamyl-L-cysteine + Glycine <=> ADP + Orthophosphate + Glutathione (R00497, EC 6.3.2.3). Catalysed by glutathione synthase: gshB (EC958_3233).

[Cobalamin biosynthesis, cobyrinate a,c-diamide => cobalamin (module M00122, partly present)]
(1) Cob(II)yrinate a,c diamide => Adenosyl cobyrinate a,c diamide. 2 ATP + 2 Cob(II)yrinate a,c diamide + [Reduced NADPH---hemoprotein reductase] <=> 2 Triphosphate + 2 Adenosyl cobyrinate a,c diamide + [Oxidized NADPH---hemoprotein reductase] (R12184, EC 2.5.1.17). Catalysed by cob(I)alamin adenosyltransferase: btuR (EC958_1600).
(2) Adenosyl cobyrinate a,c diamide => Adenosyl cobyrinate hexaamide. Reaction R05225. No gene is listed for this step.
(3) Adenosyl cobyrinate hexaamide => Adenosyl cobinamide. Reaction R07302. No gene is listed for this step.
(4) Adenosyl cobinamide => Adenosyl cobinamide phosphate. Adenosyl cobinamide + ATP <=> Adenosyl cobinamide phosphate + ADP (R05221, EC 2.7.1.156). Catalysed by adenosylcobinamide kinase / adenosylcobinamide-phosphate guanylyltransferase: cobU (EC958_2309). Alternatively: Adenosyl cobinamide + GTP <=> Adenosyl cobinamide phosphate + GDP (R06558, EC 2.7.1.156). Catalysed by adenosylcobinamide kinase / adenosylcobinamide-phosphate guanylyltransferase: cobU.
(5) Adenosyl cobinamide phosphate => Adenosine-GDP-cobinamide. Adenosyl cobinamide phosphate + GTP <=> Adenosine-GDP-cobinamide + Diphosphate (R05222, EC 2.7.7.62). Catalysed by adenosylcobinamide kinase / adenosylcobinamide-phosphate guanylyltransferase: cobU.
(6) New starting compound: Dimethylbenzimidazole => N1-(5-Phospho-alpha-D-ribosyl)-5,6-dimethylbenzimidazole. Nicotinate D-ribonucleotide + Dimethylbenzimidazole <=> Nicotinate + N1-(5-Phospho-alpha-D-ribosyl)-5,6-dimethylbenzimidazole + H+ (R04148, EC 2.4.2.21). Catalysed by nicotinate-nucleotide--dimethylbenzimidazole phosphoribosyltransferase: cobT (EC958_2307).
(7) N1-(5-Phospho-alpha-D-ribosyl)-5,6-dimethylbenzimidazole => alpha-Ribazole. N1-(5-Phospho-alpha-D-ribosyl)-5,6-dimethylbenzimidazole + H2O <=> alpha-Ribazole + Orthophosphate (R04594, EC 3.1.3.73). Catalysed by alpha-ribazole phosphatase: phpB (EC958_0757).
(8) Adenosine-GDP-cobinamide + alpha-Ribazole => Cobamide coenzyme. Cobamide coenzyme + GMP <=> Adenosine-GDP-cobinamide + alpha-Ribazole (R05223, EC 2.7.8.26). Catalysed by adenosylcobinamide-GDP ribazoletransferase: cobS (EC958_2308).

[C1-unit interconversion, prokaryotes (module M00140, partly present)]
(1) Tetrahydrofolate => 5,10-Methylenetetrahydrofolate. 5,10-Methylenetetrahydrofolate + Glycine + H2O <=> Tetrahydrofolate + L-Serine (R00945, EC 2.1.2.1). Catalysed by glycine hydroxymethyltransferase: glyA (EC958_2857).
(2) 5,10-Methylenetetrahydrofolate <=> 5,10-Methenyltetrahydrofolate. 5,10-Methylenetetrahydrofolate + NADP+ <=> 5,10-Methenyltetrahydrofolate + NADPH (R01220, EC 1.5.1.5). Catalysed by methylenetetrahydrofolate dehydrogenase (NADP+) / methenyltetrahydrofolate cyclohydrolase: folD (EC958_0668).
(3) 5,10-Methenyltetrahydrofolate <=> 10-Formyltetrahydrofolate. 5,10-Methenyltetrahydrofolate + H2O <=> 10-Formyltetrahydrofolate + H+ (R01655, EC 3.5.4.9). Catalysed by methylenetetrahydrofolate dehydrogenase (NADP+) / methenyltetrahydrofolate cyclohydrolase: folD.
(4) 10-Formyltetrahydrofolate => Tetrahydrofolate. Reaction R00943. No gene is listed for this step.

[Further reactions]
  Coproporphyrin III => Fe-coproporphyrin III. Fe-coproporphyrin III + 2 H+ <=> Coproporphyrin III + Fe2+ (R11329, EC 4.99.1.9). Catalysed by protoporphyrin/coproporphyrin ferrochelatase: hemH.
  D-Fructose 6-phosphate => D-Mannose 6-phosphate. D-Mannose 6-phosphate <=> D-Fructose 6-phosphate (R00772, EC 5.3.1.8). Catalysed by mannose-6-phosphate isomerase: manA (EC958_1832).
  D-Glucose 1-phosphate => UDP-glucose. UTP + D-Glucose 1-phosphate <=> Diphosphate + UDP-glucose (R00289, EC 2.7.7.9). Catalysed by UTP--glucose-1-phosphate uridylyltransferase: galU (EC958_1509), galF (EC958_2382).
  UDP-glucose => UDP-glucuronate. UDP-glucose + H2O + 2 NAD+ <=> UDP-glucuronate + 2 NADH + 2 H+ (R00286, EC 1.1.1.22). Catalysed by UDPglucose 6-dehydrogenase: EC958_2369.
  beta-D-Glucuronoside => D-Glucuronate. H2O + beta-D-Glucuronoside <=> D-Glucuronate + Alcohol (R01478, EC 3.2.1.31). Catalysed by beta-glucuronidase: uidA (EC958_1838).
  Thiamin monophosphate => Thiamine. Thiamin monophosphate + H2O <=> Thiamine + Orthophosphate (R02135, EC 3.1.3.1). Catalysed by alkaline phosphatase: phoA.
  8-Amino-7-(carboxyamino)nonanoate => Dethiobiotin. 8-Amino-7-(carboxyamino)nonanoate + ATP <=> Dethiobiotin + ADP + Orthophosphate (R12934, EC 6.3.3.3). Catalysed by dethiobiotin synthetase: bioD, ynfK.
  Chorismate => 4-Amino-4-deoxychorismate. Chorismate + L-Glutamine <=> 4-Amino-4-deoxychorismate + L-Glutamate (R01716, EC 2.6.1.85). Catalysed by para-aminobenzoate synthetase component II: pabA (EC958_3757); para-aminobenzoate synthetase component I: pabB (EC958_2030).
  4-Amino-4-deoxychorismate => 4-Aminobenzoate. 4-Amino-4-deoxychorismate <=> 4-Aminobenzoate + Pyruvate (R05553, EC 4.1.3.38). Catalysed by 4-amino-4-deoxychorismate lyase: pabC (EC958_1292).
  Phylloquinone => Phylloquinol. Phylloquinone + NADH + H+ <=> Phylloquinol + NAD+ (R03816, EC 1.6.5.2). Catalysed by NAD(P)H dehydrogenase (quinone): wrbA (EC958_1201), EC958_3011; NAD(P)H dehydrogenase (quinone): ytfG (EC958_4706).
  Heme => Heme O. Heme + H2O + trans,trans-Farnesyl diphosphate <=> Heme O + Diphosphate (R07411, EC 2.5.1.141). Catalysed by heme o synthase: cyoE (EC958_0566).
  GTP => 7,8-Dihydroneopterin 3'-triphosphate. GTP + H2O <=> 7,8-Dihydroneopterin 3'-triphosphate + Formate (R00424, EC 3.5.4.16). Catalysed by GTP cyclohydrolase IA: folE.
  7,8-Dihydroneopterin 3'-triphosphate => 6-Pyruvoyltetrahydropterin. 7,8-Dihydroneopterin 3'-triphosphate <=> 6-Pyruvoyltetrahydropterin + Triphosphate (R04286, EC 4.2.3.12). Catalysed by 6-pyruvoyltetrahydropterin/6-carboxytetrahydropterin synthase: ygcM (EC958_3030).
  4-Methyl-5-(2-phosphooxyethyl)thiazole + 4-Amino-5-hydroxymethyl-2-methylpyrimidine diphosphate => Thiamin monophosphate. 4-Amino-5-hydroxymethyl-2-methylpyrimidine diphosphate + 4-Methyl-5-(2-phosphooxyethyl)thiazole <=> Diphosphate + Thiamin monophosphate (R03223, EC 2.5.1.3). Catalysed by thiamine-phosphate pyrophosphorylase: thiE.
  Menaquinone => Menaquinol. Menaquinone + H+ + NADH <=> Menaquinol + NAD+ (R02964, EC 1.6.5.2). Catalysed by NAD(P)H dehydrogenase (quinone): wrbA, EC958_3011; NAD(P)H dehydrogenase (quinone): ytfG.
  NAD+ => NADP+. ATP + NAD+ <=> ADP + NADP+ (R00104, EC 2.7.1.23). Catalysed by NAD+ kinase: yfjB (EC958_2917).
  Dihydrofolate <=> Folate. Dihydrofolate + NAD+ <=> Folate + NADH + H+ (R02235, EC 1.5.1.3). Catalysed by dihydrofolate reductase: folA.
  Folate => Tetrahydrofolate. Tetrahydrofolate + 2 NAD+ <=> Folate + 2 NADH + 2 H+ (R00937, EC 1.5.1.3). Catalysed by dihydrofolate reductase: folA.
  Tetrahydrofolate <=> THF-L-glutamate. ATP + Tetrahydrofolate + L-Glutamate <=> ADP + Orthophosphate + THF-L-glutamate (R00942, EC 6.3.2.17). Catalysed by dihydrofolate synthase / folylpolyglutamate synthase: folC.
  Folate => Tetrahydrofolate. Tetrahydrofolate + 2 NADP+ <=> Folate + 2 NADPH + 2 H+ (R00940, EC 1.5.1.3). Catalysed by dihydrofolate reductase: folA.
  Dihydrofolate <=> Folate. Dihydrofolate + NADP+ <=> Folate + NADPH + H+ (R02236, EC 1.5.1.3). Catalysed by dihydrofolate reductase: folA.
  4-Amino-5-hydroxymethyl-2-methylpyrimidine => 4-Amino-2-methyl-5-(phosphooxymethyl)pyrimidine. ATP + 4-Amino-5-hydroxymethyl-2-methylpyrimidine <=> ADP + 4-Amino-2-methyl-5-(phosphooxymethyl)pyrimidine (R03471, EC 2.7.1.49). Catalysed by hydroxymethylpyrimidine/phosphomethylpyrimidine kinase: thiD.
  5-(2-Hydroxyethyl)-4-methylthiazole => 4-Methyl-5-(2-phosphooxyethyl)thiazole. ATP + 5-(2-Hydroxyethyl)-4-methylthiazole <=> ADP + 4-Methyl-5-(2-phosphooxyethyl)thiazole (R04448, EC 2.7.1.50). Catalysed by hydroxyethylthiazole kinase: thiM (EC958_2439).
  Enzyme N6-(dihydrolipoyl)lysine <=> Enzyme N6-(lipoyl)lysine. Enzyme N6-(dihydrolipoyl)lysine + NAD+ <=> Enzyme N6-(lipoyl)lysine + NADH + H+ (R07618, EC 1.8.1.4). Catalysed by dihydrolipoyl dehydrogenase: lpdA (EC958_0258), EC958_4518.
  Pyridoxal <=> Pyridoxal phosphate. ATP + Pyridoxal <=> ADP + Pyridoxal phosphate (R00174, EC 2.7.1.35). Catalysed by pyridoxine kinase: pdxY (EC958_1859), pdxK (EC958_2745).
  L-Methionine => S-Adenosyl-L-methionine. Orthophosphate + Diphosphate + S-Adenosyl-L-methionine <=> ATP + L-Methionine + H2O (R00177, EC 2.5.1.6). Catalysed by S-adenosylmethionine synthetase: metK (EC958_5057).
  Nicotinamide => Nicotinate. Nicotinamide + H2O <=> Nicotinate + Ammonia (R01268, EC 3.5.1.19). Catalysed by nicotinamidase/pyrazinamidase: ydjB (EC958_1989).
  Nicotinate => Nicotinate D-ribonucleotide. Nicotinate D-ribonucleotide + Diphosphate + ADP + Orthophosphate <=> Nicotinate + 5-Phospho-alpha-D-ribose 1-diphosphate + ATP + H2O + H+ (R01724, EC 6.3.4.21). Catalysed by nicotinate phosphoribosyltransferase: pncB (EC958_1142).
  Cob(I)alamin => Cobamide coenzyme. ATP + Cob(I)alamin <=> Triphosphate + Cobamide coenzyme (R01492, EC 2.5.1.154, 2.5.1.17). Catalysed by ethanolamine utilization cobalamin adenosyltransferase: eutT (EC958_2775); cob(I)alamin adenosyltransferase: btuR.
  Pyridoxine <=> Pyridoxine phosphate. ATP + Pyridoxine <=> ADP + Pyridoxine phosphate (R01909, EC 2.7.1.35). Catalysed by pyridoxine kinase: pdxY, pdxK.
  L-Cysteine => [Enzyme]-S-sulfanylcysteine. [Enzyme]-cysteine + L-Cysteine <=> [Enzyme]-S-sulfanylcysteine + L-Alanine (R07460, EC 2.8.1.7). Catalysed by cysteine desulfurase: iscS (EC958_2841).
  Octanoic acid => [Lipoyl-carrier protein E2]-N6-octanoyl-L-lysine. ATP + Octanoic acid + Lipoyl-carrier protein E2 <=> [Lipoyl-carrier protein E2]-N6-octanoyl-L-lysine + AMP + Diphosphate (R12429, EC 6.3.1.20). Catalysed by lipoate---protein ligase: lplA (EC958_0116).
  7,8-Dihydrobiopterin => Tetrahydrobiopterin. Tetrahydrobiopterin + NADP+ <=> 7,8-Dihydrobiopterin + NADPH + H+ (R11765, EC 1.5.1.3). Catalysed by dihydrofolate reductase: folA.
  THF-polyglutamate <=> THF-polyglutamate. ATP + THF-polyglutamate(n) + L-Glutamate <=> ADP + Orthophosphate + THF-polyglutamate(n+1) (R04241, EC 6.3.2.17). Catalysed by dihydrofolate synthase / folylpolyglutamate synthase: folC.

[Other genes on the map]
  yhbT (EC958_3557): 2-(all-trans-polyprenyl)phenol 6-hydroxylase (prephenate) accessory factor UbiT [K24843]

[Modules complete in this genome]
  Riboflavin biosynthesis, plants and bacteria, GTP => riboflavin/FMN/FAD (M00125)
  Tetrahydrofolate biosynthesis, GTP => THF (M00126)
  Thiamine biosynthesis, prokaryotes, AIR (+ DXP/tyrosine) => TMP/TPP (M00127)
  Adenine ribonucleotide biosynthesis, IMP => ADP,ATP (M00049)
  De novo pyrimidine biosynthesis, glutamine (+ PRPP) => UMP (M00051)
  Pyrimidine ribonucleotide biosynthesis, UMP => UDP/UTP,CDP/CTP (M00052)
  NAD biosynthesis, aspartate => quinolinate => NAD (M00115)
  Menaquinone biosynthesis, chorismate (+ polyprenyl-PP) => menaquinol (M00116)
  Ubiquinone biosynthesis, prokaryotes, chorismate (+ polyprenyl-PP) => ubiquinol (M00117)
  Glutathione biosynthesis, glutamate => glutathione (M00118)
  Pantothenate biosynthesis, valine/L-aspartate => pantothenate (M00119)
  Coenzyme A biosynthesis, pantothenate => CoA (M00120)
  Heme biosynthesis, plants and bacteria, glutamate => heme (M00121)
  Biotin biosynthesis, pimeloyl-ACP/CoA => biotin (M00123)
  Pyridoxal phosphate biosynthesis, erythrose-4P => pyridoxal-P (M00124)
  Pimeloyl-ACP biosynthesis, BioC-BioH pathway, malonyl-ACP => pimeloyl-ACP (M00572)
  Siroheme biosynthesis, glutamyl-tRNA => siroheme (M00846)
  Lipoic acid biosynthesis, plants and bacteria, octanoyl-ACP => dihydrolipoyl-E2/H (M00881)
  Molybdenum cofactor biosynthesis, GTP => molybdenum cofactor (M00880)
  Ubiquinone biosynthesis, O2-independent, prokaryotes, chorismate (+ polyprenyl-PP) => ubiquinol (M00989)
